459472.19 (emmamglass/ProbioticsAndWomensHealth): Biotin metabolism
Organism: Planococcus glaciei
5 reactions and 9 genes.
The model file names no subsystems; reactions are grouped by the subsystem or pathway that their identifiers have in BiGG, VMH, KEGG or MetaCyc, so a group may be only a fragment of its pathway.
Gene identifiers with a prefix, such as vvl:VV93_v1c12430, appear to be sequence matches in KEGG and can belong to other species.

- S-Adenosyl-L-methionine + Malonyl-CoA ⇌ Malonyl-CoA methyl ester + S-Adenosyl-homocysteine in the cytosol. S-Adenosyl-L-Methionine:Malonyl-Coa O-Methyltransferase (EC 2.1.1.197), encoded by vvl:VV93_v1c12430 or ipo:Ilyop_0229.
- 7-8-Diaminononanoate + ATP + CO2 → Dethiobiotin + ADP + Phosphate + 3 H+ in the cytosol. 7,8-Diaminononanoate:carbon-dioxide cyclo-ligase (EC 6.3.3.3), encoded by sgl:SG1466.
- BIOT + ATP → Biotinyl-5-AMP + PPi in the cytosol. Biotin:CoA ligase (AMP-forming) (EC 6.2.1.11, 6.3.4.10, 6.3.4.11), encoded by pana:BBH88_10365 or wci:WS105_0555.
- Apo-[carboxylase] + Biotinyl-5-AMP ⇌ AMP + 2 H+ + Holo-[carboxylase] in the cytosol. Biotinyl-5'-AMP:apo-[carboxylase] ligase (AMP-forming) (EC 6.3.4.10, 6.3.4.11, 6.3.4.15), encoded by pana:BBH88_10365 or wci:WS105_0555.
- O-[S-(6-methoxycarbonylhexanoyl)pantetheine-4'-phosphoryl]-L-serine(1-) residue + H2O ⇌ 7-Hydroxy-7-oxoheptanoyl-[acyl-carrier protein] + Methanol in the cytosol. Pimelyl-[Acyl-Carrier Protein] Methyl Ester Hydrolase (EC 3.1.1.85), encoded by mbat:BN1208_0344 or nel:NELON_01595 or frf:LO80_01280 or gsu:GSU2628.

Genes: vvl:VV93_v1c12430, ipo:Ilyop_0229, sgl:SG1466, pana:BBH88_10365, wci:WS105_0555, mbat:BN1208_0344, nel:NELON_01595, frf:LO80_01280, gsu:GSU2628